Transport, periplasmatic in Helicobacter pylori Hp P 2b
Subsystem of AGORA2 Helicobacter pylori Hp P 2b, a genome-scale metabolic model of Helicobacter pylori Hp P 2b, version 2.01. It holds 213 reactions.
Reactions are grouped by the subsystem they have in other AGORA2 strains.

- 7-Aminoclonazepam [extracellular] ⇌ 7-Aminoclonazepam [periplasm]. 7-Aminoclonazepam diffusion extracellular to periplasm, no gene assigned.
- 7-Aminoclonazepam [periplasm] ⇌ 7-Aminoclonazepam [cytoplasm]. 7-Aminoclonazepam transport, reversible, hypothetical reaction, periplasmatic, no gene assigned.
- Acetoacetate [extracellular] ⇌ Acetoacetate [periplasm]. acetoacetate diffusion extracellular to periplasm, no gene assigned.
- Acetoacetate [periplasm] + H+ [periplasm] ⇌ Acetoacetate [cytoplasm] + H+ [cytoplasm]. Acetoacetate Transport via Proton Symport, periplasmatic, no gene assigned.
- Acetate [extracellular] ⇌ Acetate [periplasm]. acetate diffusion extracellular to periplasm, no gene assigned.
- Acetate [periplasm] ⇌ Acetate [cytoplasm]. acetate transporter, periplasmatic, no gene assigned.
- Adenine [extracellular] ⇌ Adenine [periplasm]. Adenine diffusion extracellular to periplasm, no gene assigned.
- Adenosylcobalamin [extracellular] ⇌ Adenosylcobalamin [periplasm]. Adenosylcobalamin diffusion extracellular to periplasm, no gene assigned.
- Adenosylcobalamin [periplasm] + ATP [cytoplasm] + H2O [cytoplasm] → Adenosylcobalamin [cytoplasm] + ADP [cytoplasm] + H+ [cytoplasm] + phosphate [cytoplasm]. Adenosylcobalamin transport via ABC system, periplasmatic, no gene assigned.
- 2-Oxoglutarate [extracellular] ⇌ 2-Oxoglutarate [periplasm]. 2-Oxoglutarate diffusion extracellular to periplasm, no gene assigned.
- 2-Oxoglutarate [periplasm] + H+ [periplasm] ⇌ 2-Oxoglutarate [cytoplasm] + H+ [cytoplasm]. 2-oxoglutarate reversible transport via symport, periplasmatic, no gene assigned.
- L-alanyl-L-aspartate [extracellular] ⇌ L-alanyl-L-aspartate [periplasm]. L-alanyl-L-aspartate diffusion extracellular to periplasm, no gene assigned.
- L-alanyl-L-aspartate [periplasm] + ATP [cytoplasm] + H2O [cytoplasm] → ADP [cytoplasm] + L-alanyl-L-aspartate [cytoplasm] + H+ [cytoplasm] + phosphate [cytoplasm]. L-alanyl-L-aspartate transport via ABC system, periplasmatic, no gene assigned.
- L-alanyl-L-glutamine [extracellular] ⇌ L-alanyl-L-glutamine [periplasm]. L-alanyl-L-glutamine diffusion extracellular to periplasm, no gene assigned.
- L-alanyl-L-glutamine [periplasm] + ATP [cytoplasm] + H2O [cytoplasm] → ADP [cytoplasm] + L-alanyl-L-glutamine [cytoplasm] + H+ [cytoplasm] + phosphate [cytoplasm]. L-alanyl-L-glutamine transport via ABC system, periplasmatic, no gene assigned.
- L-alanyl-L-glutamate [extracellular] ⇌ L-alanyl-L-glutamate [periplasm]. L-alanyl-L-glutamate diffusion extracellular to periplasm, no gene assigned.
- L-alanyl-L-glutamate [periplasm] + ATP [cytoplasm] + H2O [cytoplasm] → ADP [cytoplasm] + L-alanyl-L-glutamate [cytoplasm] + H+ [cytoplasm] + phosphate [cytoplasm]. L-alanyl-L-glutamate transport via ABC system, periplasmatic, no gene assigned.
- L-alanylglycine [extracellular] ⇌ L-alanylglycine [periplasm]. L-alanylglycine diffusion extracellular to periplasm, no gene assigned.
- L-alanylglycine [periplasm] + ATP [cytoplasm] + H2O [cytoplasm] → ADP [cytoplasm] + L-alanylglycine [cytoplasm] + H+ [cytoplasm] + phosphate [cytoplasm]. L-alanylglycine transport via ABC system, periplasmatic, no gene assigned.
- L-alanyl-L-histidine [extracellular] ⇌ L-alanyl-L-histidine [periplasm]. L-alanyl-L-histidine diffusion extracellular to periplasm, no gene assigned.
- L-alanyl-L-histidine [periplasm] + ATP [cytoplasm] + H2O [cytoplasm] → ADP [cytoplasm] + L-alanyl-L-histidine [cytoplasm] + H+ [cytoplasm] + phosphate [cytoplasm]. L-alanyl-L-histidine transport via ABC system, periplasmatic, no gene assigned.
- L-alanyl-L-leucine [extracellular] ⇌ L-alanyl-L-leucine [periplasm]. L-alanyl-L-leucine diffusion extracellular to periplasm, no gene assigned.
- L-alanyl-L-leucine [periplasm] + ATP [cytoplasm] + H2O [cytoplasm] → ADP [cytoplasm] + L-alanyl-L-leucine [cytoplasm] + H+ [cytoplasm] + phosphate [cytoplasm]. L-alanyl-L-leucine transport via ABC system, periplasmatic, no gene assigned.
- L-alanyl-L-threonine [extracellular] ⇌ L-alanyl-L-threonine [periplasm]. L-alanyl-L-threonine diffusion extracellular to periplasm, no gene assigned.
- L-alanyl-L-threonine [periplasm] + ATP [cytoplasm] + H2O [cytoplasm] → ADP [cytoplasm] + L-alanyl-L-threonine [cytoplasm] + H+ [cytoplasm] + phosphate [cytoplasm]. L-alanyl-L-threonine transport via ABC system, periplasmatic, no gene assigned.
- L-alanine [extracellular] ⇌ L-alanine [periplasm]. L-alanine diffusion extracellular to periplasm, no gene assigned.
- L-alanine [periplasm] + H+ [periplasm] ⇌ L-alanine [cytoplasm] + H+ [cytoplasm]. L-Alanine Reversible Transport via Proton Symport, periplasmatic, no gene assigned.
- 7-Amino Nitrozepam [extracellular] ⇌ 7-Amino Nitrozepam [periplasm]. 7-Amino Nitrozepam diffusion extracellular to periplasm, no gene assigned.
- 7-Amino Nitrozepam [periplasm] ⇌ 7-Amino Nitrozepam [cytoplasm]. 7-Amino Nitrozepam transport, reversible, hypothetical reaction, periplasmatic, no gene assigned.
- L-arginine [extracellular] ⇌ L-arginine [periplasm]. L-arginine diffusion extracellular to periplasm, no gene assigned.
- L-arginine [periplasm] + H+ [periplasm] → L-arginine [cytoplasm] + H+ [cytoplasm]. L arginine transport in via proton symport, periplasmatic, no gene assigned.
- L-asparagine [extracellular] ⇌ L-asparagine [periplasm]. L-asparagine diffusion extracellular to periplasm, no gene assigned.
- L-asparagine [periplasm] + H+ [periplasm] ⇌ L-asparagine [cytoplasm] + H+ [cytoplasm]. L-asparagine reversible transport via proton symport, periplasmatic, no gene assigned.
- L-aspartate [extracellular] ⇌ L-aspartate [periplasm]. L-aspartate diffusion extracellular to periplasm, no gene assigned.
- L-aspartate [periplasm] + H+ [periplasm] ⇌ L-aspartate [cytoplasm] + H+ [cytoplasm]. L-aspartate reversible transport via proton symport, periplasmatic, no gene assigned.
- Biotin [extracellular] ⇌ Biotin [periplasm]. Biotin diffusion extracellular to periplasm, no gene assigned.
- Butyrate [extracellular] ⇌ Butyrate [periplasm]. butyrate diffusion extracellular to periplasm, no gene assigned.
- Butyrate [periplasm] + H+ [periplasm] ⇌ Butyrate [cytoplasm] + H+ [cytoplasm]. Butyrate Transport via Proton Symport, Reversible, periplasmatic, no gene assigned.
- Benzamide [periplasm] + H+ [periplasm] ⇌ Benzamide [cytoplasm] + H+ [cytoplasm]. Benzamide transport via proton symport, periplasm, no gene assigned.
- benzoate [cytoplasm] → benzoate [periplasm]. beta-glucuronidase reaction product export Benzoate, periplasmatic, no gene assigned.
- benzoate [extracellular] ⇌ benzoate [periplasm]. benzoate diffusion extracellular to periplasm, no gene assigned.
- chenodeoxycholate [extracellular] ⇌ chenodeoxycholate [periplasm]. chenodeoxycholate diffusion extracellular to periplasm, no gene assigned.
- calcium(2+) [extracellular] ⇌ calcium(2+) [periplasm]. calcium(2+) diffusion extracellular to periplasm (EC 3.6.3.8), no gene assigned.
- calcium(2+) [periplasm] + H+ [cytoplasm] → calcium(2+) [cytoplasm] + H+ [periplasm]. Calcium transport via proton antiport, irreversible, periplasmatic, no gene assigned.
- L-cysteinylglycine [extracellular] ⇌ L-cysteinylglycine [periplasm]. L-cysteinylglycine diffusion extracellular to periplasm, no gene assigned.
- ATP [cytoplasm] + L-cysteinylglycine [periplasm] + H2O [cytoplasm] → ADP [cytoplasm] + L-cysteinylglycine [cytoplasm] + H+ [cytoplasm] + phosphate [cytoplasm]. L-cysteinylglycine transport via ABC system, periplasmatic, no gene assigned.
- Chloramphenicol [extracellular] ⇌ Chloramphenicol [periplasm]. Chloramphenicol diffusion extracellular to periplasm, no gene assigned.
- Chloramphenicol [periplasm] ⇌ Chloramphenicol [cytoplasm]. Chloramphenicol transport, reversible, hypothetical reaction, periplasmatic, no gene assigned.
- Cholate [extracellular] ⇌ Cholate [periplasm]. Cholate diffusion extracellular to periplasm, no gene assigned.
- Chloride [extracellular] ⇌ Chloride [periplasm]. Chloride diffusion extracellular to periplasm, no gene assigned.
- Chloride [periplasm] ⇌ Chloride [cytoplasm]. Major Facilitator(MFS) TCDB:2.A.1.14.6, periplasmatic, no gene assigned.
- CO2 [extracellular] ⇌ CO2 [periplasm]. carbon dioxide diffusion extracellular to periplasm, no gene assigned.
- CO2 [periplasm] ⇌ CO2 [cytoplasm]. CO2 Transporter via Diffusion, periplasmatic, no gene assigned.
- Co2+ [extracellular] ⇌ Co2+ [periplasm]. Co2+ diffusion extracellular to periplasm, no gene assigned.
- Co2+ [cytoplasm] ⇌ Co2+ [periplasm]. cobalt transport in/out via permease (no H+), periplasmatic, no gene assigned.
- Cu2+ [extracellular] ⇌ Cu2+ [periplasm]. Cu2+ diffusion extracellular to periplasm, no gene assigned.
- ATP [cytoplasm] + Cu2+ [periplasm] + H2O [cytoplasm] → ADP [cytoplasm] + Cu2+ [cytoplasm] + H+ [cytoplasm] + phosphate [cytoplasm]. Copper transport via ABC system, periplasmatic, no gene assigned.
- L-cysteine [extracellular] ⇌ L-cysteine [periplasm]. L-cysteine diffusion extracellular to periplasm, no gene assigned.
- L-cysteine [periplasm] + H+ [periplasm] ⇌ L-cysteine [cytoplasm] + H+ [cytoplasm]. L-cysteine reversible transport via proton symport, periplasmatic, no gene assigned.
- Clonazepam [extracellular] ⇌ Clonazepam [periplasm]. Clonazepam diffusion extracellular to periplasm, no gene assigned.
- Clonazepam [periplasm] ⇌ Clonazepam [cytoplasm]. Clonazepam transport, reversible, hypothetical reaction, periplasmatic, no gene assigned.
- deoxycholic acid [extracellular] ⇌ deoxycholic acid [periplasm]. deoxycholic acid diffusion extracellular to periplasm, no gene assigned.
- laurate [extracellular] ⇌ laurate [periplasm]. laurate diffusion extracellular to periplasm, no gene assigned.
- laurate [periplasm] ⇌ laurate [cytoplasm]. Fatty acid (dodecanoate) transport via facilitated irreversible diffusion, periplasmatic, no gene assigned.
- glycochenodeoxycholate [extracellular] ⇌ glycochenodeoxycholate [periplasm]. glycochenodeoxycholate diffusion extracellular to periplasm, no gene assigned.
- Fe2+ [extracellular] ⇌ Fe2+ [periplasm]. Fe2+ diffusion extracellular to periplasm, no gene assigned.
- ATP [cytoplasm] + Fe2+ [periplasm] + H2O [cytoplasm] → ADP [cytoplasm] + Fe2+ [cytoplasm] + H+ [cytoplasm] + phosphate [cytoplasm]. iron (II) transport via ABC system, periplasmatic, no gene assigned.
- Fe3+ [extracellular] ⇌ Fe3+ [periplasm]. Fe3+ diffusion extracellular to periplasm, no gene assigned.
- ATP [cytoplasm] + Fe3+ [periplasm] + H2O [cytoplasm] → ADP [cytoplasm] + Fe3+ [cytoplasm] + H+ [cytoplasm] + phosphate [cytoplasm]. iron (III) transport via ABC system, periplasmatic (EC 3.6.3.30), no gene assigned.
- Folate [extracellular] ⇌ Folate [periplasm]. Folate diffusion extracellular to periplasm, no gene assigned.
- Folate [periplasm] + H+ [periplasm] ⇌ Folate [cytoplasm] + H+ [cytoplasm]. FOLt, periplasmatic, no gene assigned.
- Fumarate [extracellular] ⇌ Fumarate [periplasm]. Fumarate diffusion extracellular to periplasm, no gene assigned.
- Fumarate [periplasm] + H+ [periplasm] ⇌ Fumarate [cytoplasm] + H+ [cytoplasm]. fumarate reversible transport via symport, periplasmatic, no gene assigned.
- D-Galactose [extracellular] ⇌ D-Galactose [periplasm]. D-Galactose diffusion extracellular to periplasm, no gene assigned.
- D-Galactose [periplasm] + 2 H+ [periplasm] ⇌ D-Galactose [cytoplasm] + 2 H+ [cytoplasm]. D-Galactose Transport via Proton Symport, periplasmatic, no gene assigned.
- glycocholate [extracellular] ⇌ glycocholate [periplasm]. Glycocholate diffusion extracellular to periplasm, no gene assigned.
- D-gluconate [extracellular] ⇌ D-gluconate [periplasm]. D-gluconate diffusion extracellular to periplasm, no gene assigned.
- D-gluconate [periplasm] + H+ [periplasm] ⇌ D-gluconate [cytoplasm] + H+ [cytoplasm]. D-gluconate transport via proton symport, reversible, periplasmatic, no gene assigned.
- D-glucose [extracellular] ⇌ D-glucose [periplasm]. D-glucose diffusion extracellular to periplasm, no gene assigned.
- D-glucose [periplasm] + H+ [periplasm] → D-glucose [cytoplasm] + H+ [cytoplasm]. D-glucose transport in via proton symport, periplasmatic, no gene assigned.
- L-glutamine [extracellular] ⇌ L-glutamine [periplasm]. L-glutamine diffusion extracellular to periplasm, no gene assigned.
- ATP [cytoplasm] + L-glutamine [periplasm] + H2O [cytoplasm] → ADP [cytoplasm] + L-glutamine [cytoplasm] + H+ [cytoplasm] + phosphate [cytoplasm]. L-glutamine transport via ABC system, periplasmatic (EC 3.6.3.21), no gene assigned.
- L-glutamate [extracellular] ⇌ L-glutamate [periplasm]. L-glutamate diffusion extracellular to periplasm, no gene assigned.
- L-glutamate [periplasm] + Sodium [periplasm] ⇌ L-glutamate [cytoplasm] + Sodium [cytoplasm]. Na+/glutamate symport (reversible), periplasmatic, no gene assigned.
- Glycyl-L-asparagine [extracellular] ⇌ Glycyl-L-asparagine [periplasm]. Glycyl-L-asparagine diffusion extracellular to periplasm, no gene assigned.
- ATP [cytoplasm] + Glycyl-L-asparagine [periplasm] + H2O [cytoplasm] → ADP [cytoplasm] + Glycyl-L-asparagine [cytoplasm] + H+ [cytoplasm] + phosphate [cytoplasm]. Glycyl-L-asparagine transport via ABC system, periplasmatic, no gene assigned.
- Glycyl-L-aspartate [extracellular] ⇌ Glycyl-L-aspartate [periplasm]. Glycyl-L-aspartate diffusion extracellular to periplasm, no gene assigned.
- ATP [cytoplasm] + Glycyl-L-aspartate [periplasm] + H2O [cytoplasm] → ADP [cytoplasm] + Glycyl-L-aspartate [cytoplasm] + H+ [cytoplasm] + phosphate [cytoplasm]. Glycyl-L-aspartate transport via ABC system, periplasmatic, no gene assigned.
- glycine betaine [extracellular] ⇌ glycine betaine [periplasm]. glycine betaine diffusion extracellular to periplasm, no gene assigned.
- ATP [cytoplasm] + glycine betaine [periplasm] + H2O [cytoplasm] → ADP [cytoplasm] + glycine betaine [cytoplasm] + H+ [cytoplasm] + phosphate [cytoplasm]. Glycine betaine transport via ABC system, periplasmatic, no gene assigned.
- Gly-Cys [extracellular] ⇌ Gly-Cys [periplasm]. Gly-Cys diffusion extracellular to periplasm, no gene assigned.
- ATP [cytoplasm] + Gly-Cys [periplasm] + H2O [cytoplasm] → ADP [cytoplasm] + Gly-Cys [cytoplasm] + H+ [cytoplasm] + phosphate [cytoplasm]. Gly-Cys ABC transporter, periplasmatic, no gene assigned.
- Glycyl-L-glutamine [extracellular] ⇌ Glycyl-L-glutamine [periplasm]. Glycyl-L-glutamine diffusion extracellular to periplasm, no gene assigned.
- ATP [cytoplasm] + Glycyl-L-glutamine [periplasm] + H2O [cytoplasm] → ADP [cytoplasm] + Glycyl-L-glutamine [cytoplasm] + H+ [cytoplasm] + phosphate [cytoplasm]. Glycyl-L-glutamine transport via ABC system, periplasmatic, no gene assigned.
- Glycyl-L-glutamate [extracellular] ⇌ Glycyl-L-glutamate [periplasm]. Glycyl-L-glutamate diffusion extracellular to periplasm, no gene assigned.
- ATP [cytoplasm] + Glycyl-L-glutamate [periplasm] + H2O [cytoplasm] → ADP [cytoplasm] + Glycyl-L-glutamate [cytoplasm] + H+ [cytoplasm] + phosphate [cytoplasm]. Glycyl-L-glutamate transport via ABC system, periplasmatic, no gene assigned.
- Glycylleucine [extracellular] ⇌ Glycylleucine [periplasm]. Glycylleucine diffusion extracellular to periplasm, no gene assigned.
- Glycylleucine [periplasm] + H+ [periplasm] → Glycylleucine [cytoplasm] + H+ [cytoplasm]. Transport of Glycylleucine by the Apical Pept1 Amino Acid Transporters, periplasmatic, no gene assigned.
- Glycyl-L-methionine [extracellular] ⇌ Glycyl-L-methionine [periplasm]. Glycyl-L-methionine diffusion extracellular to periplasm, no gene assigned.
- ATP [cytoplasm] + Glycyl-L-methionine [periplasm] + H2O [cytoplasm] → ADP [cytoplasm] + Glycyl-L-methionine [cytoplasm] + H+ [cytoplasm] + phosphate [cytoplasm]. Glycyl-L-methionine transport via ABC system, periplasmatic, no gene assigned.
- Glycylphenylalanine [extracellular] ⇌ Glycylphenylalanine [periplasm]. Glycylphenylalanine diffusion extracellular to periplasm, no gene assigned.
- ATP [cytoplasm] + Glycylphenylalanine [periplasm] + H2O [cytoplasm] → ADP [cytoplasm] + Glycylphenylalanine [cytoplasm] + H+ [cytoplasm] + phosphate [cytoplasm]. Glycyl-L-phenylalanine transport via ABC system, periplasmatic, no gene assigned.
- Glycylproline [extracellular] ⇌ Glycylproline [periplasm]. Glycylproline diffusion extracellular to periplasm, no gene assigned.
- ATP [cytoplasm] + Glycylproline [periplasm] + H2O [cytoplasm] → ADP [cytoplasm] + Glycylproline [cytoplasm] + H+ [cytoplasm] + phosphate [cytoplasm]. Glycyl-L-proline transport via ABC system, periplasmatic, no gene assigned.
- Glycyl-L-tyrosine [extracellular] ⇌ Glycyl-L-tyrosine [periplasm]. Glycyl-L-tyrosine diffusion extracellular to periplasm, no gene assigned.
- ATP [cytoplasm] + Glycyl-L-tyrosine [periplasm] + H2O [cytoplasm] → ADP [cytoplasm] + Glycyl-L-tyrosine [cytoplasm] + H+ [cytoplasm] + phosphate [cytoplasm]. Glycyl-L-tyrosine transport via ABC system, periplasmatic, no gene assigned.
- Glycine [extracellular] ⇌ Glycine [periplasm]. Glycine diffusion extracellular to periplasm, no gene assigned.
- H2O [extracellular] ⇌ H2O [periplasm]. Water diffusion extracellular to periplasm, no gene assigned.
- H2O [periplasm] ⇌ H2O [cytoplasm]. H2O Transport via Diffusion, periplasmatic, no gene assigned.
- Hydrogen sulfide [extracellular] ⇌ Hydrogen sulfide [periplasm]. Hydrogen sulfide diffusion extracellular to periplasm, no gene assigned.
- Hydrogen sulfide [periplasm] ⇌ Hydrogen sulfide [cytoplasm]. h2s transport (diffusion), periplasmatic, no gene assigned.
- L-histidine [extracellular] ⇌ L-histidine [periplasm]. L-histidine diffusion extracellular to periplasm, no gene assigned.
- H+ [periplasm] + L-histidine [periplasm] ⇌ H+ [cytoplasm] + L-histidine [cytoplasm]. L-histidine reversible transport via proton symport, periplasmatic, no gene assigned.
- Hypoxanthine [extracellular] ⇌ Hypoxanthine [periplasm]. Hypoxanthine diffusion extracellular to periplasm, no gene assigned.
- Hypoxanthine [periplasm] ⇌ Hypoxanthine [cytoplasm]. Hypoxanthine Transport, periplasmatic, no gene assigned.
- H+ [extracellular] ⇌ H+ [periplasm]. proton diffusion extracellular to periplasm, no gene assigned.
- L-isoleucine [extracellular] ⇌ L-isoleucine [periplasm]. L-isoleucine diffusion extracellular to periplasm, no gene assigned.
- H+ [periplasm] + L-isoleucine [periplasm] ⇌ H+ [cytoplasm] + L-isoleucine [cytoplasm]. L-isoleucine reversible transport via proton symport, periplasmatic, no gene assigned.
- potassium [extracellular] ⇌ potassium [periplasm]. potassium diffusion extracellular to periplasm, no gene assigned.
- potassium [periplasm] ⇌ potassium [cytoplasm]. potassium transport via uniport reversible (facilitated diffusion), periplasmatic, no gene assigned.
- H+ [periplasm] + potassium [periplasm] + Zinc [cytoplasm] ⇌ H+ [cytoplasm] + potassium [cytoplasm] + Zinc [periplasm]. ZN2t4, periplasmatic, no gene assigned.
- Zinc [extracellular] ⇌ Zinc [periplasm]. Zinc diffusion extracellular to periplasm, no gene assigned.
- L-lactate [extracellular] ⇌ L-lactate [periplasm]. L-lactate diffusion extracellular to periplasm, no gene assigned.
- H+ [periplasm] + L-lactate [periplasm] ⇌ H+ [cytoplasm] + L-lactate [cytoplasm]. L-Lactate Reversible Transport via Proton Symport, periplasmatic, no gene assigned.
- L-leucine [extracellular] ⇌ L-leucine [periplasm]. L-leucine diffusion extracellular to periplasm, no gene assigned.
- H+ [periplasm] + L-leucine [periplasm] ⇌ H+ [cytoplasm] + L-leucine [cytoplasm]. L-leucine reversible transport via proton symport, periplasmatic, no gene assigned.
- L-lysine [extracellular] ⇌ L-lysine [periplasm]. L-lysine diffusion extracellular to periplasm, no gene assigned.
- H+ [periplasm] + L-lysine [cytoplasm] ⇌ H+ [cytoplasm] + L-lysine [periplasm]. L-lysine transport out via proton antiport reversible, periplasmatic, no gene assigned.
- Glycodeoxycholic Acid [extracellular] ⇌ Glycodeoxycholic Acid [periplasm]. Glycodeoxycholic Acid diffusion extracellular to periplasm, no gene assigned.
- L-malate [extracellular] ⇌ L-malate [periplasm]. (S)-malate(2-) diffusion extracellular to periplasm, no gene assigned.
- L-malate [periplasm] + Sodium [periplasm] ⇌ L-malate [cytoplasm] + Sodium [cytoplasm]. na1[c]/malate symporter, periplasmatic, no gene assigned.
- H+ [periplasm] + L-malate [periplasm] ⇌ H+ [cytoplasm] + L-malate [cytoplasm]. L-malate reversible transport via proton symport, periplasmatic, no gene assigned.
- L-methionyl-L-alanine [extracellular] ⇌ L-methionyl-L-alanine [periplasm]. L-methionyl-L-alanine diffusion extracellular to periplasm, no gene assigned.
- ATP [cytoplasm] + H2O [cytoplasm] + L-methionyl-L-alanine [periplasm] → ADP [cytoplasm] + H+ [cytoplasm] + L-methionyl-L-alanine [cytoplasm] + phosphate [cytoplasm]. L-methionyl-L-alanine transport via ABC system, periplasmatic, no gene assigned.
- L-methionine-R-sulfoxide [extracellular] ⇌ L-methionine-R-sulfoxide [periplasm]. L-methionine-R-sulfoxide diffusion extracellular to periplasm, no gene assigned.
- ATP [cytoplasm] + H2O [cytoplasm] + L-methionine-R-sulfoxide [periplasm] → ADP [cytoplasm] + H+ [cytoplasm] + L-methionine-R-sulfoxide [cytoplasm] + phosphate [cytoplasm]. L-methionine R-oxide transport via ABC system, periplasmatic, no gene assigned.
- L-Methionine Sulfoxide [extracellular] ⇌ L-Methionine Sulfoxide [periplasm]. L-Methionine Sulfoxide diffusion extracellular to periplasm, no gene assigned.
- ATP [cytoplasm] + H2O [cytoplasm] + L-Methionine Sulfoxide [periplasm] → ADP [cytoplasm] + H+ [cytoplasm] + L-Methionine Sulfoxide [cytoplasm] + phosphate [cytoplasm]. L-methionine S-oxide transport via ABC system, periplasmatic, no gene assigned.
- D-Methionine [extracellular] ⇌ D-Methionine [periplasm]. D-Methionine diffusion extracellular to periplasm, no gene assigned.
- ATP [cytoplasm] + H2O [cytoplasm] + D-Methionine [periplasm] → ADP [cytoplasm] + H+ [cytoplasm] + D-Methionine [cytoplasm] + phosphate [cytoplasm]. D-methionine transport via ABC system, periplasmatic, no gene assigned.
- L-methionine [extracellular] ⇌ L-methionine [periplasm]. L-methionine diffusion extracellular to periplasm, no gene assigned.
- ATP [cytoplasm] + H2O [cytoplasm] + L-methionine [periplasm] → ADP [cytoplasm] + H+ [cytoplasm] + L-methionine [cytoplasm] + phosphate [cytoplasm]. L-methionine transport via ABC system, periplasmatic, no gene assigned.
- magnesium [extracellular] ⇌ magnesium [periplasm]. magnesium diffusion extracellular to periplasm, no gene assigned.
- ATP [cytoplasm] + H2O [cytoplasm] + magnesium [periplasm] → ADP [cytoplasm] + H+ [cytoplasm] + magnesium [cytoplasm] + phosphate [cytoplasm]. magnesium transport via ABC system, periplasmatic, no gene assigned.
- magnesium [cytoplasm] ⇌ magnesium [periplasm]. magnesium transport in/out via permease (no H+), periplasmatic, no gene assigned.
- Menaquinone 8 [cytoplasm] ⇌ Menaquinone 8 [periplasm]. Menaquinone Secretion/ Uptake (Menaquinone 8), periplasmatic, no gene assigned.
- Menaquinone 8 [extracellular] ⇌ Menaquinone 8 [periplasm]. Menaquinone 8 diffusion extracellular to periplasm, no gene assigned.
- Mn2+ [extracellular] ⇌ Mn2+ [periplasm]. Mn2+ diffusion extracellular to periplasm, no gene assigned.
- H+ [periplasm] + Mn2+ [periplasm] → H+ [cytoplasm] + Mn2+ [cytoplasm]. manganese transport in via proton symport, periplasmatic, no gene assigned.
- Sodium [extracellular] ⇌ Sodium [periplasm]. Sodium diffusion extracellular to periplasm, no gene assigned.
- Nitrite [cytoplasm] → Nitrite [periplasm]. nark, periplasmatic, no gene assigned.
- Nitrite [extracellular] ⇌ Nitrite [periplasm]. Nitrite diffusion extracellular to periplasm, no gene assigned.
- H+ [periplasm] + Sodium [cytoplasm] → H+ [cytoplasm] + Sodium [periplasm]. sodium transport out via proton antiport, periplasmatic, no gene assigned.
- H+ [cytoplasm] + Nicotinamide [cytoplasm] ⇌ H+ [periplasm] + Nicotinamide [periplasm]. Nicotinamide transport by proton symport reversible, periplasmatic, no gene assigned.
- Nicotinamide [extracellular] ⇌ Nicotinamide [periplasm]. Nicotinamide diffusion extracellular to periplasm, no gene assigned.
- Nitrosochloramphenicol [extracellular] ⇌ Nitrosochloramphenicol [periplasm]. Nitrosochloramphenicol diffusion extracellular to periplasm, no gene assigned.
- Nitrosochloramphenicol [periplasm] ⇌ Nitrosochloramphenicol [cytoplasm]. Nitrosochloramphenicol transport, reversible, hypothetical reaction, periplasmatic, no gene assigned.
- Ammonium [periplasm] ⇌ Ammonium [cytoplasm]. Transport of Ammonium ion, periplasmatic, no gene assigned.
- Ammonium [extracellular] ⇌ Ammonium [periplasm]. Ammonium diffusion extracellular to periplasm, no gene assigned.
- nickel [extracellular] ⇌ nickel [periplasm]. nickel diffusion extracellular to periplasm, no gene assigned.
- ATP [cytoplasm] + H2O [cytoplasm] + nickel [periplasm] → ADP [cytoplasm] + H+ [cytoplasm] + nickel [cytoplasm] + phosphate [cytoplasm]. nickel transport via ABC system, periplasmatic, no gene assigned.
- Nitrazepam, Benzalin, Neozepam [extracellular] ⇌ Nitrazepam, Benzalin, Neozepam [periplasm]. Nitrazepam, Benzalin, Neozepam diffusion extracellular to periplasm, no gene assigned.
- Nitrazepam, Benzalin, Neozepam [periplasm] ⇌ Nitrazepam, Benzalin, Neozepam [cytoplasm]. Nitrazepam transport, reversible, hypothetical reaction, periplasmatic, no gene assigned.
- O2 [periplasm] → O2 [cytoplasm]. O2 transport in via diffusion, periplasmatic, no gene assigned.
- O2 [extracellular] ⇌ O2 [periplasm]. O2 diffusion extracellular to periplasm, no gene assigned.
- Protoheme [extracellular] ⇌ Protoheme [periplasm]. Protoheme diffusion extracellular to periplasm, no gene assigned.
- ATP [cytoplasm] + H2O [cytoplasm] + Protoheme [periplasm] → ADP [cytoplasm] + H+ [cytoplasm] + Protoheme [cytoplasm] + phosphate [cytoplasm]. Heme transport via ABC system, periplasmatic, no gene assigned.
- L-phenylalanine [extracellular] ⇌ L-phenylalanine [periplasm]. L-phenylalanine diffusion extracellular to periplasm, no gene assigned.
- H+ [periplasm] + L-phenylalanine [periplasm] ⇌ H+ [cytoplasm] + L-phenylalanine [cytoplasm]. L-phenylalanine reversible transport via proton symport, periplasmatic, no gene assigned.
- Pimelate [extracellular] ⇌ Pimelate [periplasm]. Pimelate diffusion extracellular to periplasm, no gene assigned.
- Pimelate [periplasm] ⇌ Pimelate [cytoplasm]. pimelate transport via diffusion, reversible, periplasmatic, no gene assigned.
- H+ [periplasm] + phosphate [periplasm] ⇌ H+ [cytoplasm] + phosphate [cytoplasm]. Transport of Orthophosphate, periplasmatic, no gene assigned.
- phosphate [extracellular] ⇌ phosphate [periplasm]. hydrogenphosphate diffusion extracellular to periplasm, no gene assigned.
- (R)-Pantothenate [extracellular] ⇌ (R)-Pantothenate [periplasm]. (R)-Pantothenate diffusion extracellular to periplasm, no gene assigned.
- Sodium [periplasm] + (R)-Pantothenate [periplasm] → Sodium [cytoplasm] + (R)-Pantothenate [cytoplasm]. Pantothenate sodium symporter, periplasmatic, no gene assigned.
- H+ [cytoplasm] + Diphosphate [cytoplasm] → H+ [periplasm] + Diphosphate [periplasm]. Diphosphate export via proton symport, periplasmatic, no gene assigned.
- Diphosphate [extracellular] ⇌ Diphosphate [periplasm]. Diphosphate diffusion extracellular to periplasm, no gene assigned.
- L-proline [extracellular] ⇌ L-proline [periplasm]. L-proline diffusion extracellular to periplasm, no gene assigned.
- L-proline [periplasm] ⇌ L-proline [cytoplasm]. Transport of Proline via Pat4, periplasmatic, no gene assigned.
- ATP [cytoplasm] + H2O [cytoplasm] + L-proline [periplasm] → ADP [cytoplasm] + H+ [cytoplasm] + phosphate [cytoplasm] + L-proline [cytoplasm]. L-proline transport via ABC system, periplasmatic, no gene assigned.
- H+ [periplasm] + L-proline [periplasm] → H+ [cytoplasm] + L-proline [cytoplasm]. L proline transport in via proton symport, periplasmatic, no gene assigned.
- Sodium [periplasm] + L-proline [periplasm] → Sodium [cytoplasm] + L-proline [cytoplasm]. Na+/Proline-L Symporter, periplasmatic, no gene assigned.
- Putrescine [extracellular] ⇌ Putrescine [periplasm]. Putrescine diffusion extracellular to periplasm, no gene assigned.
- H+ [periplasm] + Putrescine [periplasm] → H+ [cytoplasm] + Putrescine [cytoplasm]. putrescine transport in via proton symport, periplasmatic, no gene assigned.
- Pyridoxine [extracellular] ⇌ Pyridoxine [periplasm]. Pyridoxine diffusion extracellular to periplasm, no gene assigned.
- ATP [cytoplasm] + H2O [cytoplasm] + Pyridoxine [periplasm] → ADP [cytoplasm] + H+ [cytoplasm] + phosphate [cytoplasm] + Pyridoxine [cytoplasm]. Pyridoxine transport via ECF transporter, periplasmatic, no gene assigned.
- Pyruvate [extracellular] ⇌ Pyruvate [periplasm]. pyruvate diffusion extracellular to periplasm, no gene assigned.
- H+ [periplasm] + Pyruvate [periplasm] ⇌ H+ [cytoplasm] + Pyruvate [cytoplasm]. Transport of Pyruvate Reversible via Proton Symport, periplasmatic, no gene assigned.
- Riboflavin [extracellular] ⇌ Riboflavin [periplasm]. Riboflavin diffusion extracellular to periplasm, no gene assigned.
- H+ [periplasm] + Riboflavin [periplasm] ⇌ H+ [cytoplasm] + Riboflavin [cytoplasm]. riboflavin transport in via proton symport reversible, periplasmatic, no gene assigned.
- L-serine [extracellular] ⇌ L-serine [periplasm]. L-serine diffusion extracellular to periplasm, no gene assigned.
- H+ [periplasm] + L-serine [periplasm] → H+ [cytoplasm] + L-serine [cytoplasm]. Major Facilitator (Mfs) Tcdb:2.A.18.8.1, periplasmatic, no gene assigned.
- L-serine [periplasm] ⇌ L-serine [cytoplasm]. Major Facilitator (Mfs) Tcdb:2.A.1.44.1, periplasmatic, no gene assigned.
- sulfate [extracellular] ⇌ sulfate [periplasm]. sulfate diffusion extracellular to periplasm, no gene assigned.
- H+ [periplasm] + sulfate [periplasm] ⇌ H+ [cytoplasm] + sulfate [cytoplasm]. sulfate transport in via proton symport, periplasmatic, no gene assigned.
- Spermidine [extracellular] ⇌ Spermidine [periplasm]. Spermidine diffusion extracellular to periplasm, no gene assigned.
- ATP [cytoplasm] + H2O [cytoplasm] + Spermidine [periplasm] → ADP [cytoplasm] + H+ [cytoplasm] + phosphate [cytoplasm] + Spermidine [cytoplasm]. spermidine transport via ABC system, periplasmatic (EC 3.6.3.31), no gene assigned.
- Succinate [extracellular] ⇌ Succinate [periplasm]. Succinate diffusion extracellular to periplasm, no gene assigned.
- H+ [periplasm] + Succinate [periplasm] ⇌ H+ [cytoplasm] + Succinate [cytoplasm]. succinate transport via proton symport, periplasmatic, no gene assigned.
- Taurine [extracellular] ⇌ Taurine [periplasm]. Taurine diffusion extracellular to periplasm, no gene assigned.
- taurocholate [extracellular] ⇌ taurocholate [periplasm]. Taurocholate diffusion extracellular to periplasm, no gene assigned.
- taurochenodeoxycholate [extracellular] ⇌ taurochenodeoxycholate [periplasm]. taurochenodeoxycholate diffusion extracellular to periplasm, no gene assigned.
- Taurodeoxycholic acid [extracellular] ⇌ Taurodeoxycholic acid [periplasm]. Taurodeoxycholic acid diffusion extracellular to periplasm, no gene assigned.
- Thiamin [extracellular] ⇌ Thiamin [periplasm]. Thiamin diffusion extracellular to periplasm, no gene assigned.
- H+ [cytoplasm] + Thiamin [periplasm] ⇌ H+ [periplasm] + Thiamin [cytoplasm]. Thiamine Transport in via Proton Antiport, periplasmatic, no gene assigned.
- Thymidine [extracellular] ⇌ Thymidine [periplasm]. Thymidine diffusion extracellular to periplasm, no gene assigned.
- H+ [periplasm] + Thymidine [periplasm] ⇌ H+ [cytoplasm] + Thymidine [cytoplasm]. Thymidine Transport in via Proton Symport Reversible, periplasmatic, no gene assigned.
- tetradecanoate (n-C14:0) [extracellular] ⇌ tetradecanoate (n-C14:0) [periplasm]. tetradecanoate (n-C14:0) diffusion extracellular to periplasm, no gene assigned.
- H+ [periplasm] + tetradecanoate (n-C14:0) [periplasm] → H+ [cytoplasm] + tetradecanoate (n-C14:0) [cytoplasm]. Tetradecanoate transport via proton symport, periplasmatic, no gene assigned.
- Urea [extracellular] ⇌ Urea [periplasm]. Urea diffusion extracellular to periplasm, no gene assigned.
- Urea [periplasm] ⇌ Urea [cytoplasm]. Urea Transport via Facilitate Diffusion, periplasmatic, no gene assigned.
- L-valine [extracellular] ⇌ L-valine [periplasm]. L-valine diffusion extracellular to periplasm, no gene assigned.
- H+ [periplasm] + L-valine [periplasm] ⇌ H+ [cytoplasm] + L-valine [cytoplasm]. L-valine reversible transport via proton symport, periplasmatic, no gene assigned.